Organism: Mus musculus
Category: Metabolite Pathway / Metabolic

Description:
Phosphatidylethanolamines (PE) are a class of phospholipids that incorporate a phosphoric acid headgroup into a diacylglycerol backbone. They are the second most abundant phospholipid in eukaryotic cell membranes, and contrary to phosphatidylcholine, it is concentrated with phosphatidylserine in the cell membrane's inner leaflet. In the visualization, all enzymes that are dark green in colour are membrane-localized. The first pathway synthesizes phosphatidylethanolamine from ethanolamine via the Kennedy pathway. First, the cytosol-localized enzyme choline/ethanolamine kinase catalyzes the conversion of choline into phosphocholine. Second, choline-phosphate cytidylyltransferase, localized to the endoplasmic reticulum membrane, catalyzes the conversion of phosphocholine to CDP-choline. Last, choline/ethanolaminephosphotransferase catalyzes phosphatidylcholine biosynthesis from CDP-choline. It requires either magnesium or manganese ions as cofactors. Phosphatidylethanolamine is also synthesized from phosphatidylserine at the mitochondrial inner membrane by phosphatidylserine decarboxylase. Phosphatidylserine, itself, is synthesized using a base-exchange reaction with phosphatidylcholine. This reaction is catalyzed by phosphatidylserine synthase which is located in the endoplasmic reticulum membrane.

Reactions and transport:
1. PC(18:3(9Z,12Z,15Z)/22:5(7Z,10Z,13Z,16Z,19Z)) + L-Serine => Choline + PS(18:3(9Z,12Z,15Z)/22:5(7Z,10Z,13Z,16Z,19Z)); catalysed by Phosphatidylserine synthase 1 (Ptdss1); EC 2.7.8.-
2. Transport: PS(18:3(9Z,12Z,15Z)/22:5(7Z,10Z,13Z,16Z,19Z)) [Endoplasmic Reticulum Membrane] => PS(18:3(9Z,12Z,15Z)/22:5(7Z,10Z,13Z,16Z,19Z)) [Mitochondrial Inner Membrane]
3. PS(18:3(9Z,12Z,15Z)/22:5(7Z,10Z,13Z,16Z,19Z)) => PE(18:3(9Z,12Z,15Z)/22:5(7Z,10Z,13Z,16Z,19Z)) + Carbon dioxide; catalysed by Phosphatidylserine decarboxylase proenzyme, mitochondrial (Pisd)
4. Transport: PE(18:3(9Z,12Z,15Z)/22:5(7Z,10Z,13Z,16Z,19Z)) [Endoplasmic Reticulum Membrane] => PE(18:3(9Z,12Z,15Z)/22:5(7Z,10Z,13Z,16Z,19Z)) [Mitochondrial Inner Membrane]
5. Ethanolamine + Adenosine triphosphate => Adenosine diphosphate + Hydrogen Ion + O-Phosphoethanolamine; catalysed by Choline kinase alpha (Chka); EC 2.7.1.82
6. Cytidine triphosphate + O-Phosphoethanolamine => CDP-Ethanolamine + Pyrophosphate; catalysed by Ethanolamine-phosphate cytidylyltransferase (Pcyt2); EC 2.7.7.14
7. CDP-Ethanolamine + DG(18:3(9Z,12Z,15Z)/22:5(7Z,10Z,13Z,16Z,19Z)/0:0) => Cytidine monophosphate + PE(18:3(9Z,12Z,15Z)/22:5(7Z,10Z,13Z,16Z,19Z)); catalysed by Choline/ethanolaminephosphotransferase 1 (Cept1)

Linked pathways:
Phosphatidylcholine Biosynthesis via PC(18:3(9Z,12Z,15Z)/22:5(7Z,10Z,13Z,16Z,19Z))

Proteins:
Phosphatidylserine synthase 1 (Ptdss1, Q99LH2); Ethanolamine-phosphate cytidylyltransferase (Pcyt2, Q922E4); Choline kinase alpha (Chka, O54804); Choline/ethanolaminephosphotransferase 1 (Cept1, Q8BGS7); Phosphatidylserine decarboxylase proenzyme, mitochondrial (Pisd, Q8BSF4)

Metabolites:
Adenosine diphosphate; Adenosine triphosphate; CDP-Ethanolamine; Carbon dioxide; Choline; Cytidine monophosphate; Cytidine triphosphate; DG(18:3(9Z,12Z,15Z)/22:5(7Z,10Z,13Z,16Z,19Z)/0:0); Ethanolamine; Hydrogen Ion; L-Serine; O-Phosphoethanolamine; PC(18:3(9Z,12Z,15Z)/22:5(7Z,10Z,13Z,16Z,19Z)); PE(18:3(9Z,12Z,15Z)/22:5(7Z,10Z,13Z,16Z,19Z)); PS(18:3(9Z,12Z,15Z)/22:5(7Z,10Z,13Z,16Z,19Z)); Pyrophosphate

References:
PMID 19468303, PMID 15489334, PMID 15161093, PMID 21183079, PMID 10432300, PMID 16141072, PMID 6862014

Pathway: Phosphatidylethanolamine Biosynthesis PE(18:3(9Z,12Z,15Z)/22:5(7Z,10Z,13Z,16Z,19Z)) (SMP0071545, PW072561)